SRR9274648.asm1 (Gibbons-Lab/2021_microbiome_course_data): Alanine and Aspartate Metabolism
Organism: an organism or community that the file does not name
7 reactions and 11 genes.
The model file names no subsystems; reactions are grouped by the subsystem or pathway that their identifiers have in BiGG, VMH, KEGG or MetaCyc, so a group may be only a fragment of its pathway.

1. Alanine racemase, EC 5.1.1.1
   L-Alanine <-> D-Alanine  (cytosol)
   Genes: k141_14_62 or k141_32_82

2. L-alanine transaminase, EC 2.6.1.2
   2-Oxoglutarate + L-Alanine <-> L-Glutamate + Pyruvate  (cytosol)
   Genes: k141_30_45 or k141_36_34

3. Aspartate transaminase, EC 2.6.1.1
   2-Oxoglutarate + L-Aspartate <-> L-Glutamate + Oxaloacetate  (cytosol)
   Genes: k141_11_42 or k141_11_91 or k141_30_45 or k141_36_34

4. Aspartate racemase, EC 5.1.1.13
   D-Aspartate <-> L-Aspartate  (cytosol)
   Genes: k141_25_122

5. Asparagine synthase (glutamine-hydrolysing), EC 6.3.5.4
   L-Aspartate + ATP + L-Glutamine + H2O -> AMP + L-Asparagine + L-Glutamate + H+ + Diphosphate  (cytosol)
   Genes: k141_25_112 or k141_9_64

6. L-asparaginase, EC 3.5.1.1, 3.5.1.38, 3.5.5.4
   L-Asparagine + H2O -> L-Aspartate + Ammonium  (cytosol)
   Genes: k141_10_1 or k141_19_65 or k141_25_112 or k141_9_64

7. Asparagine synthetase, EC 6.3.1.1, 6.3.5.4
   L-Aspartate + ATP + Ammonium -> AMP + L-Asparagine + H+ + Diphosphate  (cytosol)
   Genes: k141_25_112